# Microbial metabolism in diverse environments - Couchioplanes caeruleus (part 1 of 2)
KEGG pathway ccaz01120
Organism: Couchioplanes caeruleus (Prokaryotes > Bacteria > Actinomycetota > Couchioplanes)
Genes are placed on KEGG's reference pathway by orthology. The organism may not use every step.
Class: Pathway map

## Pentose phosphate pathway, non-oxidative phase, fructose-6P => ribose-5P (module M00007, complete in this genome)
Step 1: D-Fructose 6-phosphate + D-Glyceraldehyde 3-phosphate <=> D-Erythrose 4-phosphate + D-Xylulose 5-phosphate (R01067, EC 2.2.1.1). Catalysed by transketolase: COUCH_01620, tkt (COUCH_29030).
Step 2: D-Erythrose 4-phosphate + D-Fructose 6-phosphate <=> Sedoheptulose 7-phosphate + D-Glyceraldehyde 3-phosphate. Sedoheptulose 7-phosphate + D-Glyceraldehyde 3-phosphate <=> D-Erythrose 4-phosphate + D-Fructose 6-phosphate (R08575, EC 2.2.1.2). Catalysed by transaldolase: tal (COUCH_29035).
Step 3: Sedoheptulose 7-phosphate + D-Glyceraldehyde 3-phosphate <=> D-Ribose 5-phosphate + D-Xylulose 5-phosphate (R01641, EC 2.2.1.1). Catalysed by transketolase: COUCH_01620, tkt.
Step 4: D-Xylulose 5-phosphate <=> D-Ribulose 5-phosphate. D-Ribulose 5-phosphate <=> D-Xylulose 5-phosphate (R01529, EC 5.1.3.1). Catalysed by ribulose-phosphate 3-epimerase: rpe (COUCH_13500).
Step 5: D-Ribulose 5-phosphate <=> D-Ribose 5-phosphate. Reaction R01056. No gene is listed for this step.

## Assimilatory nitrate reduction, nitrate => ammonia (module M00531, complete in this genome)
Step 1: Nitrate <=> Nitrite. Nitrite + Acceptor + H2O <=> Nitrate + Reduced acceptor (R00798, EC 1.7.99.-). Catalysed by nitrate reductase / nitrite oxidoreductase, alpha subunit: COUCH_22450, COUCH_27795; nitrate reductase / nitrite oxidoreductase, beta subunit: narH (COUCH_22445), narH (COUCH_27800); nitrate reductase gamma subunit: narI (COUCH_22435), narI (COUCH_27810).
Step 2: Nitrite <=> Ammonia. Ammonia + 3 NAD+ + 2 H2O <=> Nitrite + 3 NADH + 3 H+ (R00787, EC 1.7.1.4). Catalysed by nitrite reductase [NAD(P)H] large subunit: nirB (COUCH_25060). Alternatively: Ammonia + 3 NADP+ + 2 H2O <=> Nitrite + 3 NADPH + 3 H+ (R00789, EC 1.7.1.4). Catalysed by nitrite reductase [NAD(P)H] large subunit: nirB.

## Phosphate acetyltransferase-acetate kinase pathway, acetyl-CoA => acetate (module M00579, complete in this genome)
Step 1: Acetyl-CoA <=> Acetyl phosphate. Acetyl-CoA + Orthophosphate <=> CoA + Acetyl phosphate (R00230, EC 2.3.1.8). Catalysed by phosphate acetyltransferase: pta (COUCH_06605).
Step 2: Acetyl phosphate <=> Acetate. ATP + Acetate <=> ADP + Acetyl phosphate (R00315, EC 2.7.2.1). Catalysed by acetate kinase: COUCH_06600.

## CAM (Crassulacean acid metabolism), dark (module M00168, complete in this genome)
Step 1: Phosphoenolpyruvate + CO2 <=> Oxaloacetate. Orthophosphate + Oxaloacetate <=> H2O + Phosphoenolpyruvate + CO2 (R00345, EC 4.1.1.31). Catalysed by phosphoenolpyruvate carboxylase: ppc (COUCH_34470).
Step 2: Oxaloacetate <=> (S)-Malate. (S)-Malate + NAD+ <=> Oxaloacetate + NADH + H+ (R00342, EC 1.1.1.37). Catalysed by malate dehydrogenase: mdh (COUCH_34645).

## Reductive citrate cycle (Arnon-Buchanan cycle) (module M00173, partly present)
Step 1: Acetyl-CoA <=> Pyruvate. 2 Reduced ferredoxin + Acetyl-CoA + CO2 + 2 H+ <=> 2 Oxidized ferredoxin + Pyruvate + CoA (R01196, EC 1.2.7.11). Catalysed by 2-oxoglutarate/2-oxoacid ferredoxin oxidoreductase subunit alpha: COUCH_03865; 2-oxoglutarate/2-oxoacid ferredoxin oxidoreductase subunit beta: COUCH_03860.
Step 2: Pyruvate <=> Phosphoenolpyruvate. ATP + Pyruvate + Orthophosphate <=> AMP + Phosphoenolpyruvate + Diphosphate (R00206, EC 2.7.9.1). Catalysed by pyruvate, orthophosphate dikinase: ppdK (COUCH_10605), ppdK (COUCH_22870).
Step 3: Phosphoenolpyruvate <=> Oxaloacetate. Reaction R00345 (ppc), as in step 1 of module M00168.
Step 4: Oxaloacetate <=> (S)-Malate. Reaction R00342 (mdh), as in step 2 of module M00168.
Step 5: (S)-Malate <=> Fumarate. (S)-Malate <=> Fumarate + H2O (R01082, EC 4.2.1.2). Catalysed by fumarate hydratase, class I: COUCH_02950; fumarate hydratase, class II: COUCH_02970.
Step 6: Fumarate <=> Succinate. Quinone + Succinate <=> Hydroquinone + Fumarate (R02164, EC 1.3.5.1). Catalysed by succinate dehydrogenase flavoprotein subunit: COUCH_05090, COUCH_29905; succinate dehydrogenase iron-sulfur subunit: COUCH_05085, COUCH_29910; succinate dehydrogenase cytochrome b subunit: COUCH_29900.
Step 7: Succinate <=> Succinyl-CoA. ATP + Succinate + CoA <=> ADP + Orthophosphate + Succinyl-CoA (R00405, EC 6.2.1.5). Catalysed by succinyl-CoA synthetase alpha subunit: sucD (COUCH_34675); succinyl-CoA synthetase beta subunit: sucC (COUCH_34680).
Step 8: Succinyl-CoA <=> 2-Oxoglutarate. 2 Reduced ferredoxin + Succinyl-CoA + CO2 + 2 H+ <=> 2 Oxidized ferredoxin + 2-Oxoglutarate + CoA (R01197, EC 1.2.7.11, 1.2.7.3). Catalysed by 2-oxoglutarate/2-oxoacid ferredoxin oxidoreductase subunit alpha: COUCH_03865; 2-oxoglutarate/2-oxoacid ferredoxin oxidoreductase subunit beta: COUCH_03860.
Step 9: 2-Oxoglutarate <=> Isocitrate. Isocitrate + NADP+ <=> 2-Oxoglutarate + CO2 + NADPH + H+ (R00267, EC 1.1.1.42). Catalysed by isocitrate dehydrogenase: COUCH_34630.
Step 10: Isocitrate <=> cis-Aconitate. Isocitrate <=> cis-Aconitate + H2O (R01900, EC 4.2.1.3). Catalysed by aconitate hydratase: COUCH_28815.
Step 11: cis-Aconitate <=> Citrate. Citrate <=> cis-Aconitate + H2O (R01325, EC 4.2.1.3). Catalysed by aconitate hydratase: COUCH_28815.
Step 12: Citrate <=> (3S)-Citryl-CoA. Reaction R01322. No gene is listed for this step.
Step 13: (3S)-Citryl-CoA <=> Oxaloacetate + Acetyl-CoA. Reaction R00354. No gene is listed for this step.

## Pentose phosphate pathway (Pentose phosphate cycle) (module M00004, partly present)
Step 1: beta-D-Glucose 6-phosphate <=> D-Glucono-1,5-lactone 6-phosphate. beta-D-Glucose 6-phosphate + NADP+ <=> D-Glucono-1,5-lactone 6-phosphate + NADPH + H+ (R02736, EC 1.1.1.363, 1.1.1.49). Catalysed by glucose-6-phosphate 1-dehydrogenase: COUCH_09875, zwf (COUCH_19000), COUCH_24765, COUCH_26655, zwf (COUCH_29045). Alternatively: beta-D-Glucose 6-phosphate + NAD+ <=> D-Glucono-1,5-lactone 6-phosphate + NADH + H+ (R10907, EC 1.1.1.363). Catalysed by glucose-6-phosphate 1-dehydrogenase: COUCH_09875, zwf, COUCH_24765, COUCH_26655.
Step 2: D-Glucono-1,5-lactone 6-phosphate <=> 6-Phospho-D-gluconate. Reaction R02035. No gene is listed for this step.
Step 3: 6-Phospho-D-gluconate <=> D-Ribulose 5-phosphate. 6-Phospho-D-gluconate + NADP+ <=> D-Ribulose 5-phosphate + CO2 + NADPH + H+ (R01528, EC 1.1.1.44). Catalysed by 6-phosphogluconate dehydrogenase: gnd (COUCH_00990), gndA (COUCH_20425). Alternatively: 6-Phospho-D-gluconate + NAD+ <=> D-Ribulose 5-phosphate + CO2 + NADH + H+ (R10221, EC 1.1.1.343). Catalysed by 6-phosphogluconate dehydrogenase: gnd, gndA.
Step 4: D-Ribulose 5-phosphate <=> D-Xylulose 5-phosphate. Reaction R01529 (rpe), as in step 4 of module M00007.
Step 5: From the product of step 3: D-Ribulose 5-phosphate <=> D-Ribose 5-phosphate. Reaction R01056. No gene is listed for this step.
Step 6: D-Ribose 5-phosphate + D-Xylulose 5-phosphate <=> Sedoheptulose 7-phosphate + D-Glyceraldehyde 3-phosphate. Reaction R01641 (COUCH_01620, tkt), as in step 3 of module M00007.
Step 7: Sedoheptulose 7-phosphate + D-Glyceraldehyde 3-phosphate <=> D-Erythrose 4-phosphate + D-Fructose 6-phosphate. Reaction R08575 (tal), as in step 2 of module M00007.
Step 8: D-Erythrose 4-phosphate + D-Xylulose 5-phosphate <=> D-Fructose 6-phosphate + D-Glyceraldehyde 3-phosphate. Reaction R01067 (COUCH_01620, tkt), as in step 1 of module M00007.
Step 9: D-Fructose 6-phosphate <=> alpha-D-Glucose 6-phosphate. alpha-D-Glucose 6-phosphate <=> D-Fructose 6-phosphate (R13199, EC 5.3.1.9). Catalysed by glucose-6-phosphate isomerase: pgi (COUCH_19780), COUCH_29040; glucose/mannose-6-phosphate isomerase: COUCH_33900.
Step 10: alpha-D-Glucose 6-phosphate <=> beta-D-Glucose 6-phosphate (R02739, EC 5.3.1.9). Catalysed by glucose-6-phosphate isomerase: pgi, COUCH_29040; glucose/mannose-6-phosphate isomerase: COUCH_33900.

## Reductive pentose phosphate cycle (Calvin cycle) (module M00165, partly present)
Step 1: CO2 + D-Ribulose 1,5-bisphosphate <=> 3-Phospho-D-glycerate. Reaction R00024. No gene is listed for this step.
Step 2: 3-Phospho-D-glycerate <=> 3-Phospho-D-glyceroyl phosphate. ATP + 3-Phospho-D-glycerate <=> ADP + 3-Phospho-D-glyceroyl phosphate (R01512, EC 2.7.2.3). Catalysed by phosphoglycerate kinase: COUCH_29100.
Step 3: 3-Phospho-D-glyceroyl phosphate <=> D-Glyceraldehyde 3-phosphate. D-Glyceraldehyde 3-phosphate + Orthophosphate + NAD+ <=> 3-Phospho-D-glyceroyl phosphate + NADH + H+ (R01061, EC 1.2.1.12). Catalysed by glyceraldehyde 3-phosphate dehydrogenase (phosphorylating): gap (COUCH_22675), gap (COUCH_25200), gap (COUCH_29105), COUCH_30635.
Step 4: D-Glyceraldehyde 3-phosphate <=> Glycerone phosphate (R01015, EC 5.3.1.1). Catalysed by triosephosphate isomerase (TIM): tpiA (COUCH_29095).
Step 5: D-Glyceraldehyde 3-phosphate + Glycerone phosphate <=> D-Fructose 1,6-bisphosphate. D-Fructose 1,6-bisphosphate <=> Glycerone phosphate + D-Glyceraldehyde 3-phosphate (R01068, EC 4.1.2.13). Catalysed by fructose-bisphosphate aldolase, class II: fbaA (COUCH_00295), COUCH_23280.
Step 6: D-Fructose 1,6-bisphosphate <=> D-Fructose 6-phosphate. D-Fructose 1,6-bisphosphate + H2O <=> D-Fructose 6-phosphate + Orthophosphate (R00762, EC 3.1.3.11). Catalysed by fructose-1,6-bisphosphatase II: glpX (COUCH_04745).
Step 7: D-Fructose 6-phosphate + D-Glyceraldehyde 3-phosphate <=> D-Erythrose 4-phosphate + D-Xylulose 5-phosphate. Reaction R01067 (COUCH_01620, tkt), as in step 1 of module M00007.
Step 8: D-Erythrose 4-phosphate + Glycerone phosphate <=> Sedoheptulose 1,7-bisphosphate. Sedoheptulose 1,7-bisphosphate <=> Glycerone phosphate + D-Erythrose 4-phosphate (R01829, EC 4.1.2.13). Catalysed by fructose-bisphosphate aldolase, class II: fbaA, COUCH_23280.
Step 9: From the product of step 7: D-Erythrose 4-phosphate + D-Fructose 6-phosphate <=> Sedoheptulose 7-phosphate + D-Glyceraldehyde 3-phosphate. Reaction R08575 (tal), as in step 2 of module M00007.
Step 10: From the product of step 8: Sedoheptulose 1,7-bisphosphate <=> Sedoheptulose 7-phosphate. Reaction R01845. No gene is listed for this step.
Step 11: Sedoheptulose 7-phosphate + D-Glyceraldehyde 3-phosphate <=> D-Ribose 5-phosphate + D-Xylulose 5-phosphate. Reaction R01641 (COUCH_01620, tkt), as in step 3 of module M00007.
Step 12: D-Ribose 5-phosphate <=> D-Ribulose 5-phosphate. Reaction R01056. No gene is listed for this step.
Step 13: From the product of step 11: D-Xylulose 5-phosphate <=> D-Ribulose 5-phosphate. Reaction R01529 (rpe), as in step 4 of module M00007.
Step 14: D-Ribulose 5-phosphate <=> D-Ribulose 1,5-bisphosphate. Reaction R01523. No gene is listed for this step.

## F420 biosynthesis, archaea (module M00378, partly present)
Step 1: 5-Amino-6-(1-D-ribitylamino)uracil <=> 5-Amino-5-(4-hydroxybenzyl)-6-(D-ribitylimino)-5,6-dihydrouracil. 5-Amino-6-(1-D-ribitylamino)uracil + L-Tyrosine + S-Adenosyl-L-methionine <=> 5-Amino-5-(4-hydroxybenzyl)-6-(D-ribitylimino)-5,6-dihydrouracil + Iminoglycine + L-Methionine + 5'-Deoxyadenosine (R12161, EC 2.5.1.147). Catalysed by FO synthase: COUCH_33970.
Step 2: 5-Amino-5-(4-hydroxybenzyl)-6-(D-ribitylimino)-5,6-dihydrouracil <=> 7,8-Didemethyl-8-hydroxy-5-deazariboflavin. 5-Amino-5-(4-hydroxybenzyl)-6-(D-ribitylimino)-5,6-dihydrouracil + S-Adenosyl-L-methionine <=> 7,8-Didemethyl-8-hydroxy-5-deazariboflavin + Ammonia + L-Methionine + 5'-Deoxyadenosine (R12162, EC 4.3.1.32). Catalysed by FO synthase: COUCH_33970.
Step 3: New starting compound: (2S)-2-Phospholactate <=> (2S)-Lactyl-2-diphospho-5'-guanosine. (2S)-2-Phospholactate + GTP <=> (2S)-Lactyl-2-diphospho-5'-guanosine + Diphosphate (R09397, EC 2.7.7.68). Catalysed by 2-phospho-L-lactate/phosphoenolpyruvate guanylyltransferase: cofC (COUCH_07825).
Step 4: (2S)-Lactyl-2-diphospho-5'-guanosine + 7,8-Didemethyl-8-hydroxy-5-deazariboflavin <=> Coenzyme F420-0. 7,8-Didemethyl-8-hydroxy-5-deazariboflavin + (2S)-Lactyl-2-diphospho-5'-guanosine <=> Coenzyme F420-0 + GMP (R09398, EC 2.7.8.28). Catalysed by LPPG:FO 2-phospho-L-lactate transferase: cofD (COUCH_33980).
Step 5: Coenzyme F420-0 <=> Coenzyme F420-1. Coenzyme F420-0 + GTP + L-Glutamate <=> Coenzyme F420-1 + GDP + Orthophosphate (R09399, EC 6.3.2.31). Catalysed by coenzyme F420-0:L-glutamate ligase / coenzyme F420-1:gamma-L-glutamate ligase: COUCH_33985.
Step 6: Coenzyme F420-1 <=> Coenzyme F420. Coenzyme F420-1 + GTP + L-Glutamate <=> Coenzyme F420 + GDP + Orthophosphate (R09400, EC 6.3.2.34). Catalysed by coenzyme F420-0:L-glutamate ligase / coenzyme F420-1:gamma-L-glutamate ligase: COUCH_33985.

## Phenylacetate degradation, phenylaxetate => acetyl-CoA/succinyl-CoA (module M00878, partly present)
Step 1: Phenylacetic acid <=> Phenylacetyl-CoA. ATP + Phenylacetic acid + CoA <=> AMP + Diphosphate + Phenylacetyl-CoA (R02539, EC 6.2.1.30). Catalysed by phenylacetate-CoA ligase: paaF (COUCH_20180), paaF (COUCH_32885).
Step 2: Phenylacetyl-CoA <=> 2-(1,2-Epoxy-1,2-dihydrophenyl)acetyl-CoA. Phenylacetyl-CoA + Oxygen + NADPH + H+ <=> 2-(1,2-Epoxy-1,2-dihydrophenyl)acetyl-CoA + H2O + NADP+ (R09838, EC 1.14.13.149). Catalysed by ring-1,2-phenylacetyl-CoA epoxidase subunit PaaA: paaA (COUCH_20215); ring-1,2-phenylacetyl-CoA epoxidase subunit PaaB: paaB (COUCH_20220); ring-1,2-phenylacetyl-CoA epoxidase subunit PaaC: paaC (COUCH_20225); ring-1,2-phenylacetyl-CoA epoxidase subunit PaaD: paaJ (COUCH_20230); ring-1,2-phenylacetyl-CoA epoxidase subunit PaaE: paaK (COUCH_20235).
Step 3: 2-(1,2-Epoxy-1,2-dihydrophenyl)acetyl-CoA <=> 2-Oxepin-2(3H)-ylideneacetyl-CoA. Reaction R09837. No gene is listed for this step.
Step 4: 2-Oxepin-2(3H)-ylideneacetyl-CoA <=> 3-Oxo-5,6-dehydrosuberyl-CoA semialdehyde. Reaction R09836. No gene is listed for this step.
Step 5: 3-Oxo-5,6-dehydrosuberyl-CoA semialdehyde <=> 3-Oxo-5,6-dehydrosuberyl-CoA. Reaction R09820. No gene is listed for this step.
Step 6: 3-Oxo-5,6-dehydrosuberyl-CoA <=> 5-Carboxy-2-pentenoyl-CoA. Reaction R09839. No gene is listed for this step.
Step 7: 5-Carboxy-2-pentenoyl-CoA <=> (3S)-3-Hydroxyadipyl-CoA. 5-Carboxy-2-pentenoyl-CoA + H2O <=> (3S)-3-Hydroxyadipyl-CoA (R06942, EC 4.2.1.17). Catalysed by enoyl-CoA hydratase: COUCH_07440.
Step 8: (3S)-3-Hydroxyadipyl-CoA <=> 3-Oxoadipyl-CoA. (3S)-3-Hydroxyadipyl-CoA + NAD+ <=> 3-Oxoadipyl-CoA + NADH + H+ (R06941, EC 1.1.1.157). Catalysed by 3-hydroxybutyryl-CoA dehydrogenase: COUCH_07225, COUCH_20210.
Step 9: 3-Oxoadipyl-CoA <=> Succinyl-CoA. Succinyl-CoA + Acetyl-CoA <=> CoA + 3-Oxoadipyl-CoA (R00829, EC 2.3.1.16). Catalysed by acetyl-CoA acyltransferase: COUCH_01605, COUCH_09105.

## Further reactions
* Acetyl-CoA <=> Malonyl-CoA. ATP + Acetyl-CoA + HCO3- <=> ADP + Orthophosphate + Malonyl-CoA (R00742, EC 6.4.1.2). Catalysed by acetyl-CoA carboxylase, biotin carboxylase subunit: COUCH_00850, COUCH_16080; acetyl-CoA carboxylase biotin carboxyl carrier protein: COUCH_06430, COUCH_16075; acetyl-CoA/propionyl-CoA/long-chain acyl-CoA carboxylase, biotin carboxylase, biotin carboxyl carrier protein: COUCH_04585; acetyl-CoA/propionyl-CoA carboxylase carboxyl transferase subunit: COUCH_30925.
* 3-Hydroxypropionyl-CoA <=> Propenoyl-CoA. 3-Hydroxypropionyl-CoA <=> Propenoyl-CoA + H2O (R03045, EC 4.2.1.17). Catalysed by enoyl-CoA hydratase: COUCH_07440.
* Propanoyl-CoA <=> (S)-Methylmalonyl-CoA. ATP + Propanoyl-CoA + HCO3- <=> ADP + Orthophosphate + (S)-Methylmalonyl-CoA (R01859, EC 6.4.1.3). Catalysed by acetyl-CoA/propionyl-CoA/long-chain acyl-CoA carboxylase, biotin carboxylase, biotin carboxyl carrier protein: COUCH_04585; acetyl-CoA/propionyl-CoA carboxylase carboxyl transferase subunit: COUCH_30925; propionyl-CoA/long-chain acyl-CoA carboxylase carboxyl transferase subunit: COUCH_04650.
* (S)-Methylmalonyl-CoA <=> (R)-Methylmalonyl-CoA. (R)-Methylmalonyl-CoA <=> (S)-Methylmalonyl-CoA (R02765, EC 5.1.99.1). Catalysed by methylmalonyl-CoA/ethylmalonyl-CoA epimerase: mce (COUCH_07305).
* (R)-Methylmalonyl-CoA <=> Succinyl-CoA (R00833, EC 5.4.99.2). Catalysed by methylmalonyl-CoA mutase, N-terminal domain: COUCH_04515.
* Crotonoyl-CoA <=> (S)-3-Hydroxybutanoyl-CoA. (S)-3-Hydroxybutanoyl-CoA <=> Crotonoyl-CoA + H2O (R03026, EC 4.2.1.17). Catalysed by enoyl-CoA hydratase: COUCH_07440.
* Acetoacetyl-CoA <=> Acetyl-CoA. 2 Acetyl-CoA <=> CoA + Acetoacetyl-CoA (R00238, EC 2.3.1.16, 2.3.1.9). Catalysed by acetyl-CoA C-acetyltransferase: COUCH_07310, COUCH_34300; acetyl-CoA acyltransferase: COUCH_01605, COUCH_09105.
* Acetaldehyde <=> Acetyl-CoA. Acetaldehyde + CoA + NAD+ <=> Acetyl-CoA + NADH + H+ (R00228, EC 1.2.1.10). Catalysed by acetaldehyde dehydrogenase / alcohol dehydrogenase: adhE (COUCH_34625).
* (2S)-Ethylmalonyl-CoA <=> (2R)-Ethylmalonyl-CoA (R09979, EC 5.1.99.1). Catalysed by methylmalonyl-CoA/ethylmalonyl-CoA epimerase: mce.
* Oxaloacetate + Acetyl-CoA <=> Citrate. Citrate + CoA <=> Acetyl-CoA + H2O + Oxaloacetate (R00351, EC 2.3.3.1). Catalysed by citrate synthase: COUCH_16955, COUCH_16960, COUCH_17970, COUCH_35865, COUCH_37380.
* Isocitrate <=> Oxalosuccinate. Isocitrate + NADP+ <=> Oxalosuccinate + NADPH + H+ (R01899, EC 1.1.1.42). Catalysed by isocitrate dehydrogenase: COUCH_34630.
* Oxalosuccinate <=> 2-Oxoglutarate. Oxalosuccinate <=> 2-Oxoglutarate + CO2 (R00268, EC 1.1.1.42). Catalysed by isocitrate dehydrogenase: COUCH_34630.
* 2-Oxoglutarate <=> L-Glutamate. L-Glutamate + NADP+ + H2O <=> 2-Oxoglutarate + Ammonia + NADPH + H+ (R00248, EC 1.4.1.13, 1.4.1.4). Catalysed by glutamate dehydrogenase (NADP+): gdhA (COUCH_15610); glutamate synthase (NADPH) large chain: gltB (COUCH_29340).
* 5-Aminopentanoate <=> 5-Oxopentanoate. 5-Aminopentanoate + 2-Oxoglutarate <=> 5-Oxopentanoate + L-Glutamate (R02274, EC 2.6.1.48). Catalysed by 4-aminobutyrate aminotransferase / (S)-3-amino-2-methylpropionate transaminase / 5-aminovalerate transaminase: gabT (COUCH_25520).
* L-Lysine <=> D-Lysine (R00460, EC 5.1.1.10). Catalysed by amino-acid racemase: COUCH_36670.
* Glycine <=> L-Serine. 5,10-Methylenetetrahydrofolate + Glycine + H2O <=> Tetrahydrofolate + L-Serine (R00945, EC 2.1.2.1). Catalysed by glycine hydroxymethyltransferase: COUCH_07145, COUCH_36515.
* D-Glycerate <=> 2-Phospho-D-glycerate. D-Glycerate + ATP <=> 2-Phospho-D-glycerate + ADP (R08572, EC 2.7.1.165). Catalysed by glycerate 2-kinase: COUCH_30295.
* 2-Phospho-D-glycerate <=> Phosphoenolpyruvate. 2-Phospho-D-glycerate <=> Phosphoenolpyruvate + H2O (R00658, EC 4.2.1.11). Catalysed by enolase 1/2/3: eno (COUCH_34410).
* Acetate <=> Acetyl-CoA. ATP + Acetate + CoA <=> AMP + Diphosphate + Acetyl-CoA (R00235, EC 6.2.1.1). Catalysed by acetyl-CoA synthetase: COUCH_09590, acs (COUCH_37920).
* 5,10-Methylenetetrahydrofolate <=> 5-Methyltetrahydrofolate. 5-Methyltetrahydrofolate + NAD+ <=> 5,10-Methylenetetrahydrofolate + NADH + H+ (R07168, EC 1.5.1.54). Catalysed by methylenetetrahydrofolate reductase (NADH): metF (COUCH_29960).
* (2R)-O-Phospho-3-sulfolactate <=> (2R)-3-Sulfolactate. (2R)-O-Phospho-3-sulfolactate + H2O <=> (2R)-3-Sulfolactate + Orthophosphate (R05789, EC 3.1.3.71). Catalysed by 2-phosphosulfolactate phosphatase: COUCH_13250.
* (2R)-3-Sulfolactate <=> 3-Sulfopyruvate. (2R)-3-Sulfolactate + NAD+ <=> 3-Sulfopyruvate + NADH + H+ (R07136, EC 1.1.1.37). Catalysed by malate dehydrogenase: mdh.
* L-Aspartate <=> 4-Phospho-L-aspartate. ATP + L-Aspartate <=> ADP + 4-Phospho-L-aspartate (R00480, EC 2.7.2.4). Catalysed by aspartate kinase: COUCH_02355, COUCH_06465.
* 4-Phospho-L-aspartate <=> L-Aspartate 4-semialdehyde. L-Aspartate 4-semialdehyde + Orthophosphate + NADP+ <=> 4-Phospho-L-aspartate + NADPH + H+ (R02291, EC 1.2.1.11). Catalysed by aspartate-semialdehyde dehydrogenase: COUCH_02360, COUCH_30600.
* L-Ribulose 5-phosphate <=> D-Xylulose 5-phosphate (R05850, EC 5.1.3.4). Catalysed by L-ribulose-5-phosphate 4-epimerase: COUCH_18910.
* D-Galacturonate <=> D-Tagaturonate (R01983, EC 5.3.1.12). Catalysed by glucuronate isomerase: uxaC (COUCH_19530), uxaC (COUCH_22585), uxaC (COUCH_26690).
* 2-Dehydro-3-deoxy-6-phospho-D-gluconate <=> Pyruvate + D-Glyceraldehyde 3-phosphate. 2-Dehydro-3-deoxy-6-phospho-D-gluconate <=> D-Glyceraldehyde 3-phosphate + Pyruvate (R05605, EC 4.1.2.14). Catalysed by 2-dehydro-3-deoxyphosphogluconate aldolase / (4S)-4-hydroxy-2-oxoglutarate aldolase: COUCH_10855.
* 3-Oxopropanoate <=> Acetyl-CoA. 3-Oxopropanoate + CoA + NAD+ <=> Acetyl-CoA + CO2 + NADH + H+ (R00705, EC 1.2.1.18, 1.2.1.27). Catalysed by malonate-semialdehyde dehydrogenase (acetylating) / methylmalonate-semialdehyde dehydrogenase: COUCH_20095.
* 3-Oxopropanoate <=> Acetyl-CoA. 3-Oxopropanoate + CoA + NADP+ <=> Acetyl-CoA + CO2 + NADPH + H+ (R00706, EC 1.2.1.18). Catalysed by malonate-semialdehyde dehydrogenase (acetylating) / methylmalonate-semialdehyde dehydrogenase: COUCH_20095.
* D-Fructose 6-phosphate <=> D-Fructose 1,6-bisphosphate. ATP + D-Fructose 6-phosphate <=> ADP + D-Fructose 1,6-bisphosphate (R00756, EC 2.7.1.11). Catalysed by ATP-dependent phosphofructokinase / diphosphate-dependent phosphofructokinase: COUCH_30055.
* Sulfate <=> Adenylyl sulfate. ATP + Sulfate <=> Diphosphate + Adenylyl sulfate (R00529, EC 2.7.7.4). Catalysed by sulfate adenylyltransferase subunit 1: cysN (COUCH_04295); sulfate adenylyltransferase subunit 2: cysD (COUCH_04290); sulfate adenylyltransferase: cysC (COUCH_34555).
* 2-Oxo-2,3-dihydrofuran-5-acetate <=> 3-Oxoadipate. 2-Oxo-2,3-dihydrofuran-5-acetate + H2O <=> 3-Oxoadipate (R02991, EC 3.1.1.24). Catalysed by 3-oxoadipate enol-lactonase: pcaD (COUCH_24435).
* Nitrate <=> Nitrite. Nitrate + Hydroquinone <=> Nitrite + Quinone + H2O (R09497, EC 1.7.5.1). Catalysed by nitrate reductase / nitrite oxidoreductase, alpha subunit: COUCH_22450, COUCH_27795; nitrate reductase / nitrite oxidoreductase, beta subunit: narH; nitrate reductase gamma subunit: narI.
* Acetaldehyde <=> Acetate. Acetaldehyde + NAD+ + H2O <=> Acetate + NADH + H+ (R00710, EC 1.2.1.3). Catalysed by aldehyde dehydrogenase (NAD+): COUCH_04470, COUCH_04980.
* Acetaldehyde <=> Acetate. Acetaldehyde + NADP+ + H2O <=> Acetate + NADPH + H+ (R00711, EC 1.2.1.-). Catalysed by aldehyde dehydrogenase: COUCH_33925.
* Glycolate <=> Glyoxylate. Glycolate + Oxygen <=> Glyoxylate + Hydrogen peroxide (R00475, EC 1.1.3.15). Catalysed by glycolate dehydrogenase FAD-linked subunit: COUCH_24035, COUCH_38740; glycolate dehydrogenase FAD-binding subunit: COUCH_24040, COUCH_38390; glycolate dehydrogenase iron-sulfur subunit: COUCH_24045.
* Glycolate <=> Glyoxylate. Glycolate + Acceptor <=> Glyoxylate + Reduced acceptor (R00476, EC 1.1.99.14). Catalysed by glycolate dehydrogenase FAD-linked subunit: COUCH_24035, COUCH_38740; glycolate dehydrogenase FAD-binding subunit: COUCH_24040, COUCH_38390; glycolate dehydrogenase iron-sulfur subunit: COUCH_24045.
* Fumarate + Acetoacetate <=> 4-Fumarylacetoacetate. Acetoacetate + Fumarate <=> 4-Fumarylacetoacetate + H2O (R01364, EC 3.7.1.2). Catalysed by fumarylacetoacetase: fahA (COUCH_02885).
* (S)-Malate <=> Glyoxylate. (S)-Malate + CoA <=> Acetyl-CoA + H2O + Glyoxylate (R00472, EC 2.3.3.9). Catalysed by malate synthase: aceB (COUCH_12660), aceB (COUCH_18705).
* Pyruvate <=> Phosphoenolpyruvate. ATP + Pyruvate <=> ADP + Phosphoenolpyruvate (R00200, EC 2.7.1.40). Catalysed by pyruvate kinase: pyk (COUCH_29325).
* Phosphoenolpyruvate <=> Enolpyruvoyl-2-diphospho-5'-guanosine. Phosphoenolpyruvate + GTP <=> Enolpyruvoyl-2-diphospho-5'-guanosine + Diphosphate (R12646, EC 2.7.7.105). Catalysed by 2-phospho-L-lactate/phosphoenolpyruvate guanylyltransferase: cofC.
* Enolpyruvoyl-2-diphospho-5'-guanosine + 7,8-Didemethyl-8-hydroxy-5-deazariboflavin <=> Dehydro coenzyme F420-0. Enolpyruvoyl-2-diphospho-5'-guanosine + 7,8-Didemethyl-8-hydroxy-5-deazariboflavin <=> GMP + Dehydro coenzyme F420-0 (R12648, EC 2.7.8.28). Catalysed by LPPG:FO 2-phospho-L-lactate transferase: cofD.
* Pyruvate <=> Acetyl-CoA. Pyruvate + CoA + NAD+ <=> Acetyl-CoA + CO2 + NADH + H+ (R00209, EC 1.2.1.104). Catalysed by pyruvate dehydrogenase E1 component: aceE (COUCH_30835); dihydrolipoyl dehydrogenase: lpdA (COUCH_30400), lpdA (COUCH_32875); pyruvate dehydrogenase E2 component (dihydrolipoyllysine-residue acetyltransferase): sucB (COUCH_30405).
* Pyruvate <=> Acetyl-CoA. Acetyl-CoA + Formate <=> CoA + Pyruvate (R00212, EC 2.3.1.54). Catalysed by formate C-acetyltransferase: pflB (COUCH_22710).
* (S)-3-Hydroxybutanoyl-CoA <=> Acetoacetyl-CoA. (S)-3-Hydroxybutanoyl-CoA + NADP+ <=> Acetoacetyl-CoA + NADPH + H+ (R01976, EC 1.1.1.157). Catalysed by 3-hydroxybutyryl-CoA dehydrogenase: COUCH_07225, COUCH_20210.
* Oxaloacetate <=> Phosphoenolpyruvate. GTP + Oxaloacetate <=> GDP + Phosphoenolpyruvate + CO2 (R00431, EC 4.1.1.32). Catalysed by phosphoenolpyruvate carboxykinase (GTP): COUCH_04685.
* Oxaloacetate <=> Phosphoenolpyruvate. ITP + Oxaloacetate <=> IDP + Phosphoenolpyruvate + CO2 (R00726, EC 4.1.1.32). Catalysed by phosphoenolpyruvate carboxykinase (GTP): COUCH_04685.
* L-Glutamate <=> L-Glutamine. 2 L-Glutamate + NADP+ <=> L-Glutamine + 2-Oxoglutarate + NADPH + H+ (R00114, EC 1.4.1.13). Catalysed by glutamate synthase (NADPH) large chain: gltB.
* L-Glutamate <=> 2-Oxoglutarate. L-Glutamate + NAD+ + H2O <=> 2-Oxoglutarate + Ammonia + NADH + H+ (R00243, EC 1.4.1.2). Catalysed by glutamate dehydrogenase: COUCH_07370.
